SRR9220207.asm1 (Gibbons-Lab/2021_microbiome_course_data): Glyoxylate and dicarboxylate metabolism
Organism: an organism or community that the file does not name
5 reactions and 9 genes.
The model file names no subsystems; reactions are grouped by the subsystem or pathway that their identifiers have in BiGG, VMH, KEGG or MetaCyc, so a group may be only a fragment of its pathway.

1. 2-dehydro-3-deoxy-phosphogluconate aldolase (DDPGA), EC 4.1.3.16, 4.1.3.42
   4 Hydroxy 2 oxoglutarate ⇌ Glyoxylate + Pyruvate  (cytosol)
   Genes: k141_125_15 or (k141_2_26 and k141_2_33)

2. Glyoxylate oxidase (GLXO1)
   Glyoxylate + H2O + NAD+ → 2 H+ + NADH + Oxalate  (cytosol)
   Genes: k141_124_13 or k141_143_20 or k141_147_24

3. Glyoxylate dehydrogenase (GLXO3r), EC 1.2.3.5
   Glyoxylate + H2O + O2 → Hydrogen peroxide + H+ + Oxalate  (cytosol)
   Genes: k141_125_19

4. (3R)-3-Hydroxybutanoyl-CoA hydro-lyase (HBCHLR), EC 4.2.1.55
   (R)-3-Hydroxybutyryl-CoA ⇌ Crotonoyl-CoA + H2O  (cytosol)
   Genes: k141_99_9

5. Tartronate semialdehyde reductase (NADP) (TRSARyr)
   2-Hydroxy-3-oxopropanoate + H+ + NADPH → (R)-Glycerate + NADP+  (cytosol)
   Genes: k141_83_50

Genes: k141_125_15, k141_2_26, k141_2_33, k141_124_13, k141_143_20, k141_147_24, k141_125_19, k141_99_9, k141_83_50